Cardiolipin Biosynthesis CL(i-13:0/15:0/18:0/23:0) (SMP0311831)

Organism: Mus musculus
Category: Metabolite Pathway / Metabolic

Description
Cardiolipin (CL) is an important component of the inner mitochondrial membrane where it constitutes about 20% of the total lipid composition. It is essential for the optimal function of numerous enzymes that are involved in mitochondrial energy metabolism (Wikipedia). Cardiolipin biosynthesis occurs mainly in the mitochondria, but there also exists an alternative synthesis route for CDP-diacylglycerol that takes place in the endoplasmic reticulum. This second route may supplement this pathway. All membrane-localized enzymes are coloured dark green in the image. First, dihydroxyacetone phosphate (or glycerone phosphate) from glycolysis is used by the cytosolic enzyme glycerol-3-phosphate dehydrogenase [NAD(+)] to synthesize sn-glycerol 3-phosphate. Second, the mitochondrial outer membrane enzyme glycerol-3-phosphate acyltransferase esterifies an acyl-group to the sn-1 position of sn-glycerol 3-phosphate to form 1-acyl-sn-glycerol 3-phosphate (lysophosphatidic acid or LPA). Third, the enzyme 1-acyl-sn-glycerol-3-phosphate acyltransferase converts LPA into phosphatidic acid (PA or 1,2-diacyl-sn-glycerol 3-phosphate) by esterifying an acyl-group to the sn-2 position of the glycerol backbone. PA is then transferred to the inner mitochondrial membrane to continue cardiolipin synthesis. Fourth, magnesium-dependent phosphatidate cytidylyltransferase catalyzes the conversion of PA into CDP-diacylglycerol. Fifth, CDP-diacylglycerol--glycerol-3-phosphate 3-phosphatidyltransferase synthesizes phosphatidylglycerophosphate (PGP). Sixth, phosphatidylglycerophosphatase and protein-tyrosine phosphatase dephosphorylates PGP to form phosphatidylglycerol (PG). Last, cardiolipin synthase catalyzes the synthesis of cardiolipin by transferring a phosphatidyl group from a second CDP-diacylglycerol to PG. It requires a divalent metal cation cofactor.

References
PMID 3027100, PMID 3755721, PMID 3015943, PMID 1721057, PMID 16682971, PMID 16141072